# De Novo Triacylglycerol Biosynthesis TG(22:0/20:3(8Z,11Z,14Z)/20:5(5Z,8Z,11Z,14Z,17Z)) (SMP0036249, PW037151)

Organism: Homo sapiens
Category: Metabolic

## Description
A triglyceride (TG, triacylglycerol, TAG, or triacylglyceride) is an ester derived from glycerol and three fatty acids. Triglycerides are the main constituents of body fat in humans and other animals, as well as vegetable fat. They are also present in the blood to enable the bidirectional transference of adipose fat and blood glucose from the liver, and are a major component of human skin oils. (Wikipedia) De novo biosynthesis of triglycerides is also known as the phosphatidic acid pathway, and it is mainly associated with the liver and adipose tissue. All membrane-localized enzymes are coloured dark green in the image. First, dihydroxyacetone phosphate (or glycerone phosphate) from glycolysis is used by the cytosolic enzyme glycerol-3-phosphate dehydrogenase [NAD(+)] to synthesize sn-glycerol 3-phosphate. Second, the mitochondrial outer membrane enzyme glycerol-3-phosphate acyltransferase esterifies an acyl-group to the sn-1 position of sn-glycerol 3-phosphate to form 1-acyl-sn-glycerol 3-phosphate (lysophosphatidic acid or LPA). The next three steps are localized to the endoplasmic reticulum membrane. The enzyme 1-acyl-sn-glycerol-3-phosphate acyltransferase converts LPA into phosphatidic acid (1,2-diacyl-sn-glycerol 3-phosphate) by esterifying an acyl-group to the sn-2 position of the glycerol backbone. Next, magnesium-dependent phosphatidate phosphatase catalyzes the conversion of phosphatidic acid into diacylglycerol. Last, the enzyme diacylglycerol O-acyltransferase synthesizes triacylglycerol from diacylglycerol and a fatty acyl-CoA.

## Reactions
1. NADH + Dihydroxyacetone phosphate + Hydrogen Ion => NAD + Glycerol 3-phosphate; enzyme: Glycerol-3-phosphate dehydrogenase [NAD(+)], cytoplasmic (GPD1)
2. Docosanoyl-CoA + Glycerol 3-phosphate => Coenzyme A + LPA(22:0/0:0); enzyme: Glycerol-3-phosphate acyltransferase 1, mitochondrial (GPAM)
3. Dihomo-gamma-Linolenoyl-CoA + LPA(22:0/0:0) => Coenzyme A + PA(22:0/20:3(8Z,11Z,14Z)); enzyme: 1-acyl-sn-glycerol-3-phosphate acyltransferase alpha (AGPAT1)
4. Water + PA(22:0/20:3(8Z,11Z,14Z)) => DG(22:0/20:3(8Z,11Z,14Z)/0:0) + Phosphate; enzyme: Phosphatidate phosphatase LPIN1 (LPIN1)
5. Eicosapentaenoyl-CoA + DG(22:0/20:3(8Z,11Z,14Z)/0:0) => Coenzyme A + TG(22:0/20:3(8Z,11Z,14Z)/20:5(5Z,8Z,11Z,14Z,17Z)); enzyme: Diacylglycerol O-acyltransferase 1 (DGAT1)

## Linked pathways
Glycolysis via Dihydroxyacetone phosphate

## Proteins
Glycerol-3-phosphate acyltransferase 1, mitochondrial (GPAM, Q9HCL2); Glycerol-3-phosphate dehydrogenase [NAD(+)], cytoplasmic (GPD1, P21695); 1-acyl-sn-glycerol-3-phosphate acyltransferase alpha (AGPAT1, Q99943); Diacylglycerol O-acyltransferase 1 (DGAT1, O75907); Phosphatidate phosphatase LPIN1 (LPIN1, Q14693)

## Metabolites
Coenzyme A; DG(22:0/20:3(8Z,11Z,14Z)/0:0); Dihomo-gamma-Linolenoyl-CoA; Dihydroxyacetone phosphate; Docosanoyl-CoA; Eicosapentaenoyl-CoA; Glycerol 3-phosphate; Hydrogen Ion; LPA(22:0/0:0); NAD; NADH; PA(22:0/20:3(8Z,11Z,14Z)); Phosphate; TG(22:0/20:3(8Z,11Z,14Z)/20:5(5Z,8Z,11Z,14Z,17Z)); Water

## References
PMID 18238778, PMID 21873652, PMID 16214399, PMID 8944226, PMID 24549054, PMID 7772607, PMID 14702039, PMID 17974005